Model Exported from COBRA Toolbox (emilpaulitz/PCM): MetaCyc:assimilatory sulfate reduction II
Organism: Arabidopsis thaliana
8 reactions and 8 genes.

- 2 Glutathione + Adenosine 5-phosphosulfate + 1.67513 prot_P92981 → Adenosine 5-monophosphate + 2 H+, proton + Sulfite + Glutathione disulfide in the chloroplast. APS reductase (EC 1.8.4.9), encoded by APR2 [At1g62180].
- Adenosine 5-triphosphate + H+, proton + Sulfate + 7.06135 prot_Q43870 → Diphosphate, Pyrophosphate + Adenosine 5-phosphosulfate in the chloroplast. ATP sulfurylase (EC 2.7.7.4), encoded by APS2 [At1g19920].
- 2 Glutathione + Adenosine 5-phosphosulfate + 1.71012 prot_P92979 → Adenosine 5-monophosphate + 2 H+, proton + Sulfite + Glutathione disulfide in the chloroplast. APS reductase (EC 1.8.4.9), encoded by APR1 [At4g04610].
- Adenosine 5-triphosphate + H+, proton + Sulfate + 6.77449 prot_Q9LIK9 → Diphosphate, Pyrophosphate + Adenosine 5-phosphosulfate in the chloroplast. ATP sulfurylase (EC 2.7.7.4), encoded by APS1 [At3g22890].
- 2 Glutathione + Adenosine 5-phosphosulfate + 1.67642 prot_P92980 → Adenosine 5-monophosphate + 2 H+, proton + Sulfite + Glutathione disulfide in the chloroplast. APS reductase (EC 1.8.4.9), encoded by APR3 [At4g21990].
- Adenosine 5-triphosphate + H+, proton + Sulfate + 6.84966 prot_O23324 → Diphosphate, Pyrophosphate + Adenosine 5-phosphosulfate in the chloroplast. ATP sulfurylase (EC 2.7.7.4), encoded by APS3 [At4g14680].
- Adenosine 5-triphosphate + H+, proton + Sulfate + 6.8623 prot_Q9S7D8 → Diphosphate, Pyrophosphate + Adenosine 5-phosphosulfate in the chloroplast. ATP sulfurylase (EC 2.7.7.4), encoded by APS4 [At5g43780].
- 7 H+, proton + Sulfite + 6 Reduced ferredoxin + 2.19628 prot_Q9LZ66 → 3 H2O, water + 6 Oxidized ferredoxin + Hydrosulfide in the chloroplast. SO3 reductase (EC 1.8.7.1), encoded by SIR [At5g04590].

Genes: APR2, APR1, APR3, APS2, APS1, APS3, APS4, SIR